One subsystem of 328814.0 (lanl/friendlyNets), a genome-scale metabolic model of Alistipes shahii: 8 reactions and 1 gene.
The model file names no subsystems; reactions are grouped by the subsystem or pathway that their identifiers have in BiGG, VMH, KEGG or MetaCyc, so a group may be only a fragment of its pathway.

1. Octanoyl-CoA:oxygen 2-oxidoreductase, EC 1.3.3.6, 1.3.99.-, 1.3.99.13
   FAD + Octanoyl-CoA + H+ <=> FADH2 + (2E)-Octenoyl-CoA  (cytosol)
   Genes: WP_022062298.1

2. Lauroyl-CoA:(acceptor) 2,3-oxidoreductase, EC 1.3.3.6, 1.3.99.-, 1.3.99.13
   Lauroyl-CoA + FAD + H+ <=> (2E)-Dodecenoyl-CoA + FADH2  (cytosol)
   Genes: WP_022062298.1

3. Decanoyl-CoA:(acceptor) 2,3-oxidoreductase, EC 1.3.3.6, 1.3.99.-, 1.3.99.13
   Decanoyl-CoA + FAD + H+ <=> (2E)-Decenoyl-CoA + FADH2  (cytosol)
   Genes: WP_022062298.1

4. Glutaryl-CoA:(acceptor) 2,3-oxidoreductase (decarboxylating), EC 1.3.99.7
   Glutaryl-CoA + FAD + H+ => Crotonyl-CoA + CO2 + FADH2  (cytosol)
   Genes: WP_022062298.1

5. Butanoyl-CoA:oxygen 2-oxidoreductase, EC 1.3.3.6, 1.3.8.1, 1.3.99.-
   Crotonyl-CoA + FADH2 => Butyryl-CoA + FAD + H+  (cytosol)
   Genes: WP_022062298.1

6. Tetradecanoyl-CoA:(acceptor) 2,3-oxidoreductase, EC 1.3.3.6, 1.3.99.-, 1.3.99.13
   FAD + H+ + Myristoyl-CoA <=> (2E)-Tetradecenoyl-CoA + FADH2  (cytosol)
   Genes: WP_022062298.1

7. Palmitoyl-CoA:oxygen 2-oxidoreductase, EC 1.3.3.6, 1.3.8.9, 1.3.99.-
   FAD + H+ + Palmitoyl-CoA <=> (2E)-Hexadecenoyl-CoA + FADH2  (cytosol)
   Genes: WP_022062298.1

8. Hexanoyl-CoA:(acceptor) 2,3-oxidoreductase, EC 1.3.3.6, 1.3.8.1, 1.3.99.-
   Hexanoyl-CoA + FAD + H+ <=> (2E)-Hexenoyl-CoA + FADH2  (cytosol)
   Genes: WP_022062298.1

Subsystem: Fatty Acid Degradation